Ubiquinone and other terpenoid-quinone biosynthesis in Mycobacterium gilvum (strain PYR-GCK)
Subsystem of Path2Models BMID000000141073, a genome-scale metabolic model of Mycobacterium gilvum (strain PYR-GCK). It holds 18 reactions and 15 genes.
The model assigns no subsystems; reactions are grouped by the KEGG pathway of their KEGG reaction, so a group may be only a fragment of its pathway. Arrows are two-way because the pipeline did not curate directions.

1. 4-(2-carboxyphenyl)-4-oxobutanoyl-CoA dehydratase (cyclizing) (MNXR32993_i), EC 4.1.3.36
   H2O + 1,4-dihydroxy-2-naphthoyl-CoA(4-) ⇌ H(+) + 4-(2'-carboxyphenyl)-4-oxobutyryl-CoA  (intracellular)
   Genes: Mflv_0025 or MetaCyc_GHK8_25_MONOMER
   KEGG R07263

2. O-Succinylbenzoate:CoA ligase (AMP-forming) (MNXR33936_i), EC 6.2.1.26
   diphosphate(3-) + AMP + 4-(2'-carboxyphenyl)-4-oxobutyryl-CoA ⇌ CoA + 2-succinatobenzoate + ATP  (intracellular)
   Genes: Mflv_0033 or MetaCyc_GHK8_33_MONOMER
   KEGG R04030

3. (1R,6R)-6-hydroxy-2-succinylcyclohexa-2,4-diene-1-carboxylate hydrolyase (2-succinylbenzoate-forming) (MNXR4945_i), EC 4.2.1.113
   2-succinatobenzoate + H2O ⇌ (1R,6R)-2-(3-carboxylatopropanoyl)-6-hydroxycyclohexa-2,4-diene-1-carboxylate  (intracellular)
   Genes: Mflv_5268 or MetaCyc_GHK8_5322_MONOMER
   KEGG R04031

4. 2-succinyl-6-hydroxy-2,4-cyclohexadiene-1-carboxylate synthase (MNXR57288_i), EC 4.2.99.20
   (1R,6R)-2-(3-carboxylatopropanoyl)-6-hydroxycyclohexa-2,4-diene-1-carboxylate + pyruvate ⇌ 2-succinyl-5-enolpyruvyl-6-hydroxy-3-cyclohexene-1-carboxylate  (intracellular)
   KEGG R08166

5. 2-succinyl-5-enolpyruvyl-6-hydroxy-3-cyclohexene-1-carboxylate synthase (MNXR57284_i), EC 2.2.1.9
   H(+) + 2-oxoglutarate + isochorismate(2-) ⇌ CO(2) + 2-succinyl-5-enolpyruvyl-6-hydroxy-3-cyclohexene-1-carboxylate  (intracellular)
   Genes: Mflv_5263 or MetaCyc_GHK8_5317_MONOMER
   KEGG R08165

6. all-trans-polyprenyl diphosphate:1,4-dihydroxy-2-naphthoate polyprenyltransferase (MNXR59899_i), EC 2.5.1.74
   1,4-dihydroxy-2-naphthoate + all-trans-Octaprenyl diphosphate ⇌ diphosphate(3-) + CO(2) + 2-Demethylmenaquinone  (intracellular)
   Genes: Mflv_0038
   KEGG R05617

7. S-adenosyl-L-methione:demethylmenaquinone methyltransferase (MNXR59755_i), EC 2.1.1.163
   H(+) + S-adenosyl-L-homocysteine + Menaquinone ⇌ S-adenosyl-L-methionine + 2-Demethylmenaquinone  (intracellular)
   Genes: Mflv_5258
   KEGG R04993

8. R06859 (MNXR60302_i), EC 2.1.1.163
   H(+) + Phylloquinone + S-adenosyl-L-homocysteine ⇌ S-adenosyl-L-methionine + demethylphylloquinone  (intracellular)
   Genes: Mflv_5258
   KEGG R06859

9. R06858 (MNXR60301_i), EC 2.5.1.-
   1,4-dihydroxy-2-naphthoate + Phytyl diphosphate ⇌ diphosphate(3-) + CO(2) + demethylphylloquinone  (intracellular)
   Genes: Mflv_0038
   KEGG R06858

10. 3-octaprenyl-4-hydroxybenzoate carboxy-lyase (MNXR3978_i), EC 4.1.1.-
   H(+) + 4-hydroxy-3-octaprenylbenzoate ⇌ CO(2) + 2-octaprenylphenol  (intracellular)
   KEGG R04986

11. R04987 (MNXR15867_i), EC 1.14.13.-
   3-(all-trans-octaprenyl)benzene-1,2-diol + H2O + NADP(+) ⇌ H(+) + 2-octaprenylphenol + dioxygen + NADPH  (intracellular)
   KEGG R04987

12. all-trans-octaprenyl-diphosphate:4-hydroxybenzoate 3-octaprenyltransferase (MNXR55621_i), EC 2.5.1.-, 2.5.1.39
   4-hydroxybenzoate + all-trans-Octaprenyl diphosphate ⇌ diphosphate(3-) + 4-hydroxy-3-octaprenylbenzoate  (intracellular)
   KEGG R05615

13. R08774 (MNXR60917_i), EC 2.1.1.201
   S-adenosyl-L-homocysteine + 2-Polyprenyl-3-methyl-6-methoxy-1,4-benzoquinone ⇌ S-adenosyl-L-methionine + 2-Polyprenyl-6-methoxy-1,4-benzoquinone  (intracellular)
   Genes: Mflv_5258
   KEGG R08774

14. methyltransferase (MNXR56039_i), EC 2.1.1.163, 2.1.1.201
   H(+) + S-adenosyl-L-homocysteine + 2-Octaprenyl-3-methyl-6-methoxy-1,4-benzoquinone ⇌ S-adenosyl-L-methionine + 6-methoxy-2-octaprenyl-1,4-benzoquinone  (intracellular)
   Genes: Mflv_5258
   KEGG R04990

15. S-adenosyl-L-methionine:3-(all-trans-octaprenyl)benzene-1,2-diol 2-O-methyltransferase (MNXR3953_i), EC 2.1.1.222, 2.1.1.64
   H(+) + 2-methoxy-6-(all-trans-octaprenyl)phenol + S-adenosyl-L-homocysteine ⇌ S-adenosyl-L-methionine + 3-(all-trans-octaprenyl)benzene-1,2-diol  (intracellular)
   Genes: MetaCyc_GHK8_2119_MONOMER
   KEGG R04988

16. chorismate hydroxymutase (MNXR3070_i), EC 5.4.4.2, 5.4.99.6
   chorismate(2-) ⇌ isochorismate(2-)  (intracellular)
   Genes: Mflv_4680 or MetaCyc_GHK8_4731_MONOMER
   KEGG R01717

17. L-tyrosine:2-oxoglutarate aminotransferase (MNXR32524_i), EC 2.6.1.1, 2.6.1.5, 2.6.1.57, 2.6.1.9
   2-oxoglutarate + L-tyrosine zwitterion ⇌ 3-(4-hydroxyphenyl)pyruvate + L-glutamate  (intracellular)
   Genes: Mflv_1195 or Mflv_3612
   KEGG R00734

18. 1,4-dihydroxy-2-naphthoyl-CoA hydrolase (MNXR9109_i), EC 3.1.2.28
   H2O + 1,4-dihydroxy-2-naphthoyl-CoA(4-) ⇌ H(+) + CoA + 1,4-dihydroxy-2-naphthoate  (intracellular)
   KEGG R07262

Genes: Mflv_0025, MetaCyc_GHK8_25_MONOMER, Mflv_0033, MetaCyc_GHK8_33_MONOMER, Mflv_5268, MetaCyc_GHK8_5322_MONOMER, Mflv_5263, MetaCyc_GHK8_5317_MONOMER, Mflv_4680, MetaCyc_GHK8_4731_MONOMER, Mflv_5258, Mflv_0038, Mflv_1195, Mflv_3612, MetaCyc_GHK8_2119_MONOMER